One subsystem of EMBL GEMs Corynebacterium tuscaniense DNF00037, a genome-scale metabolic model of Corynebacterium tuscaniense DNF00037: 13 reactions and 8 genes.
The model file names no subsystems; reactions are grouped by the subsystem or pathway that their identifiers have in BiGG, VMH, KEGG or MetaCyc, so a group may be only a fragment of its pathway.

1. Formate-tetrahydrofolate ligase, EC 6.3.4.3
   ATP + Formate + 5,6,7,8-Tetrahydrofolate => 10-Formyltetrahydrofolate + ADP + Phosphate  (cytosol)
   Genes: WP_034663307.1

2. Methenyltetrahydrofolate cyclohydrolase, EC 3.5.4.9
   H2O + 5,10-Methenyltetrahydrofolate <=> 10-Formyltetrahydrofolate + H+  (cytosol)
   Genes: WP_034663307.1 or WP_034664986.1

3. Glycolaldehyde dehydrogenase, EC 1.2.1.21
   Glycolaldehyde + H2O + NAD+ => Glycolate + 2 H+ + NADH  (cytosol)

4. Glycine Cleavage System, EC 2.1.2.10
   Glycine + NAD+ + 5,6,7,8-Tetrahydrofolate => CO2 + 5,10-Methylenetetrahydrofolate + NADH + Ammonium  (cytosol)
   Genes: WP_034661950.1

5. Methylenetetrahydrofolate dehydrogenase (NADP), EC 1.5.1.5
   5,10-Methylenetetrahydrofolate + NADP+ <=> 5,10-Methenyltetrahydrofolate + NADPH  (cytosol)
   Genes: WP_034664986.1

6. Methylenetetrahydrofolate dehydrogenase  NAD, EC 1.5.1.15
   5,10-Methylenetetrahydrofolate + NAD+ => 5,10-Methenyltetrahydrofolate + NADH  (cytosol)
   Genes: WP_034664986.1

7. 5,10-methylenetetrahydrofolate reductase (NADH), EC 1.5.1.20
   2 H+ + 5,10-Methylenetetrahydrofolate + NADH => 5-Methyltetrahydrofolate + NAD+  (cytosol)
   Genes: WP_052092988.1

8. 5,10-methylenetetrahydrofolate reductase (NADH), EC 1.5.1.20
   H+ + 5,10-Methylenetetrahydrofolate + NADH => 5-Methyltetrahydrofolate + NAD+  (cytosol)
   Genes: WP_052092988.1

9. 5 10 methylenetetrahydrofolatereductase  NADPH, EC 1.5.1.20
   2 H+ + 5,10-Methylenetetrahydrofolate + NADPH => 5-Methyltetrahydrofolate + NADP+  (cytosol)
   Genes: WP_052092988.1

10. 2-amino-4-hydroxy-6-hydroxymethyldihydropteridine diphosphokinase
   ATP + 2 Amino 4 hydroxy 6 hydroxymethyl 7 8 dihydropteridine => AMP + H+ + 2 Amino 4 hydroxy 6 hydroxymethyl 7 8 dihydropteridine diphosphate  (cytosol)
   Genes: WP_034662174.1

11. Dihydropteroate synthase, EC 2.5.1.15
   4-Aminobenzoate + 2 Amino 4 hydroxy 6 hydroxymethyl 7 8 dihydropteridine diphosphate => Dihydropteroate + Diphosphate  (cytosol)
   Genes: WP_034662347.1 or WP_034662631.1

12. Dihydrofolate reductase
   7,8-Dihydrofolate + NADP+ <=> NADPH + Folate  (cytosol)

13. Folate reductase, EC 1.5.1.3
   NADPH + Folate => 7,8-Dihydrofolate + NADP+  (cytosol)
   Genes: WP_034666235.1

Genes: WP_034662347.1, WP_034662631.1, WP_034666235.1, WP_034663307.1, WP_034661950.1, WP_034662174.1, WP_034664986.1, WP_052092988.1

Subsystem: Folate Metabolism